One subsystem of SRR9220652.asm1 (Gibbons-Lab/2021_microbiome_course_data), a genome-scale metabolic model of an organism or community that the file does not name: 4 reactions and 6 genes.
The model file names no subsystems; reactions are grouped by the subsystem or pathway that their identifiers have in BiGG, VMH, KEGG or MetaCyc, so a group may be only a fragment of its pathway.

reaction | equation | compartment | EC | gene rule | PMID
FMN reductase  NADPH dependent | FMN C17H19N4O9P + H+ + NADPH → Flavin mononucleotide reduced C17H21N4O9P + NADP+ | cytosol | - | k141_82_59 | -
Menaquinol oxidase  71 protons | 2 H+ [cytosol] + Menaquinol 7 [cytosol] + 0.5 O2 [cytosol] → H2O [cytosol] + 2 H+ [extracellular space] + Menaquinone 7 [cytosol] | several | - | k141_110_28 and k141_166_44 | -
NADH dehydrogenase  Menaquinone 7  no proton | H+ + Menaquinone 7 + NADH → Menaquinol 7 + NAD+ | cytosol | - | k141_87_4 | -
Nitrate reductase | 2 H+ [cytosol] + Menaquinol 7 [cytosol] + Nitrate [cytosol] → H2O [cytosol] + 2 H+ [extracellular space] + Menaquinone 7 [cytosol] + Nitrite [cytosol] | several | - | k141_172_22 or k141_95_73 | -

Genes: k141_110_28, k141_166_44, k141_82_59, k141_87_4, k141_172_22, k141_95_73

Subsystem: Membrane bioenergetics